One subsystem of AGORA2 Enterococcus faecalis DAPTO 512, a genome-scale metabolic model of Enterococcus faecalis DAPTO 512, version 2.01: 5 reactions and 9 genes.

- beta-carotene + O2 => 2 All-trans-Retinal in the cytosol. Beta-Carotene Dioxygenase (EC 1.13.11.63, 1.14.99.36), encoded by WP_002369099.1.
- NAD+ + All-trans-Retinol <=> H+ + NADH + All-trans-Retinal in the cytosol. Retinol Dehydrogenase (All-Trans) (EC 1.1.1.1, 1.1.1.105), encoded by WP_002369360.1 or HMPREF9492_RS10090 or WP_002360997.1 or HMPREF9492_RS13910 or HMPREF9492_RS13015.
- All-trans-Retinol <=> 11-cis-retinol in the cytosol. Retinol Isomerase (11-Cis) (EC 5.2.1.7), encoded by WP_002360035.1.
- Palmitoyl-CoA (n-C16:0CoA) + 11-cis-retinol <=> 11-Cis-Retinyl-Palmitate + CoA in the cytosol. Long-Chain-Alcohol O-Fatty-Acyltransferase (EC 2.3.1.75, 2.3.1.76, 2.3.1.135), encoded by HMPREF9492_RS09845 or WP_002355836.1.
- Acyl coenzyme A + All-trans-Retinol <=> Retinyl Ester + CoA + H+ in the cytosol. Acyl-CoA:retinol O-acyltransferase, encoded by HMPREF9492_RS09845 or WP_002355836.1.

Subsystem: Vitamin A metabolism